One subsystem of EMBL GEMs Propionibacterium freudenreichii subsp freudenreichii DSM 20271, a genome-scale metabolic model of Propionibacterium freudenreichii subsp freudenreichii DSM 20271: 8 reactions and 6 genes.
The model file names no subsystems; reactions are grouped by the subsystem or pathway that their identifiers have in BiGG, VMH, KEGG or MetaCyc, so a group may be only a fragment of its pathway.

1. Murein polymerizing transglycosylase
   2 Undecaprenyl-diphospho-N-acetylmuramoyl-(N-acetylglucosamine)-L-ala-D-glu-meso-2,6-diaminopimeloyl-D-ala-D-ala [cytosol] → 2 H+ [cytosol] + 2 Undecaprenyl diphosphate [cytosol] + Two linked disacharide pentapeptide murein units (uncrosslinked, middle of chain) [periplasm]
   Genes: WP_013161782.1 or WP_060759131.1 or WP_080774574.1 or (WP_013161782.1 and WP_044635957.1)

2. Murein crosslinking transpeptidase 1A:(A2pm->D-ala) (periplasm)
   Two linked disacharide pentapeptide murein units (uncrosslinked, middle of chain) → D-Alanine + Two disacharide linked murein units, pentapeptide crosslinked tetrapeptide (A2pm->D-ala) (middle of chain)  (periplasm)
   Genes: WP_013161782.1 or WP_013161802.1

3. Murein D,D-carboxypeptidase (murein5px4p) (periplasm), EC 3.4.16.4
   H2O + Two disacharide linked murein units, pentapeptide crosslinked tetrapeptide (A2pm->D-ala) (middle of chain) → D-Alanine + Two disacharide linked murein units, tetrapeptide corsslinked tetrapeptide (A2pm->D-ala) (middle of chain)  (periplasm)
   Genes: WP_080774541.1

4. Murein D,D-carboxypeptidase (murein5p5p) (periplasm), EC 3.4.16.4
   H2O + Two linked disacharide pentapeptide murein units (uncrosslinked, middle of chain) → D-Alanine + Two linked disacharide pentapeptide and tetrapeptide murein units (uncrosslinked, middle of chain)  (periplasm)
   Genes: WP_080774541.1

5. Murein D,D-carboxypeptidase (murein5p4p) (periplasm), EC 3.4.16.4
   H2O + Two linked disacharide pentapeptide and tetrapeptide murein units (uncrosslinked, middle of chain) → D-Alanine + Two linked disacharide tetrapeptide murein units (uncrosslinked, middle of chain)  (periplasm)
   Genes: WP_080774541.1

6. Murein polymerizing transglycosylase 2 (three linked units)
   Undecaprenyl-diphospho-N-acetylmuramoyl-(N-acetylglucosamine)-L-ala-D-glu-meso-2,6-diaminopimeloyl-D-ala-D-ala [cytosol] + Two linked disacharide pentapeptide murein units (uncrosslinked, middle of chain) [periplasm] → H+ [cytosol] + Undecaprenyl diphosphate [cytosol] + Three linked disacharide pentapeptide murein units (uncrosslinked, middle of chain) [periplasm]
   Genes: WP_013161782.1 or (WP_013161782.1 and WP_044635957.1)

7. Murein crosslinking transpeptidase 1A:(A2pm->D-ala) (periplasm)
   Three linked disacharide pentapeptide murein units (uncrosslinked, middle of chain) → 2 D-Alanine + Three disacharide linked murein units (pentapeptide crosslinked tetrapeptide (A2pm->D-ala) tetrapeptide corsslinked tetrapeptide (A2pm->D-ala)) (middle of chain)  (periplasm)
   Genes: WP_013161782.1 or WP_013161802.1

8. Murein D,D-carboxypeptidase (murein5px4px4p) (periplasm), EC 3.4.16.4
   H2O + Three disacharide linked murein units (pentapeptide crosslinked tetrapeptide (A2pm->D-ala) tetrapeptide corsslinked tetrapeptide (A2pm->D-ala)) (middle of chain) → D-Alanine + Three disacharide linked murein units (tetrapeptide crosslinked tetrapeptide (A2pm->D-ala) & tetrapeptide corsslinked tetrapeptide (A2pm->D-ala)) (middle of chain)  (periplasm)
   Genes: WP_080774541.1

Genes: WP_013161782.1, WP_013161802.1, WP_080774541.1, WP_060759131.1, WP_080774574.1, WP_044635957.1

Subsystem: Murein Biosynthesis